SRR9274694.asm1 (Gibbons-Lab/2021_microbiome_course_data): Pyrimidine catabolism
Organism: an organism or community that the file does not name
3 reactions and 3 genes.
The model file names no subsystems; reactions are grouped by the subsystem or pathway that their identifiers have in BiGG, VMH, KEGG or MetaCyc, so a group may be only a fragment of its pathway.

1. Dihydropyrimidinase (dihydrothymine), EC 3.5.2.2
   5,6-Dihydrothymine + H2O → 3-Ureidoisobutyrate + H+  (cytosol)
   Genes: k141_2640_50

2. Dihydrouracil dehydrogenase (NADP), EC 1.3.1.2
   5,6-dihydrouracil + NADP+ ⇌ H+ + NADPH + Uracil  (cytosol)
   Genes: k141_2077_6 or (k141_2077_6 and k141_207_25)

3. Dihydrothymin dehydrogenase (NADP), EC 1.3.1.2
   5,6-Dihydrothymine + NADP+ ⇌ H+ + NADPH + Thymine  (cytosol)
   Genes: k141_2077_6 or (k141_2077_6 and k141_207_25)

Genes: k141_2640_50, k141_2077_6, k141_207_25